SRR9219922.asm1 (Gibbons-Lab/2021_microbiome_course_data): Glycine, serine and threonine metabolism
Organism: an organism or community that the file does not name
4 reactions and 4 genes.
The model file names no subsystems; reactions are grouped by the subsystem or pathway that their identifiers have in BiGG, VMH, KEGG or MetaCyc, so a group may be only a fragment of its pathway.

- Choline + NADP+ → Betaine aldehyde + H+ + NADPH in the cytosol. CHOLD3, encoded by k141_250_18 or k141_355_46.
- Betaine aldehyde + FAD + H2O → FADH2 + Glycine betaine + H+ in the cytosol. BEF, no gene assigned.
- L-Serine ⇌ D-Serine in the cytosol. Serine racemase (EC 5.1.1.10, 5.1.1.18), encoded by k141_267_80.
- L-Serine → H+ + Ammonia + Pyruvate in the cytosol. L-serine ammonia-lyase (EC 4.3.1.15, 4.3.1.17, 4.3.1.19), encoded by k141_348_8.

Genes: k141_250_18, k141_355_46, k141_267_80, k141_348_8